One subsystem of miBC2022_Adlercreutzia_murintestinalis_DSM112345-draft (thh32/MiMiC2), a genome-scale metabolic model of an organism or community that the file does not name: 7 reactions and 3 genes.

1. L-Aspartate:2-oxoglutarate aminotransferase, EC 2.6.1.1
   2-Oxoglutarate + L-Aspartate <=> L-Glutamate + Oxaloacetate  (cytosol)
   Genes: NODE_23_length_30462_cov_14.900444_18678_17551
   KEGG R00355; MetaNetX MNXR96079

2. L-Phenylalanine:2-oxoglutarate aminotransferase, EC 2.6.1.1, 2.6.1.57, 2.6.1.27
   2-Oxoglutarate + L-Phenylalanine <=> L-Glutamate + Phenylpyruvate  (cytosol)
   Genes: NODE_12_length_66642_cov_15.469842_31195_32427 or NODE_23_length_30462_cov_14.900444_18678_17551 or NODE_4_length_115704_cov_15.008121_91026_92030
   MetaNetX MNXR102631

3. L-Tyrosine:2-oxoglutarate aminotransferase, EC 2.6.1.1
   2-Oxoglutarate + L-Tyrosine <=> L-Glutamate + p-hydroxyphenylpyruvate  (cytosol)
   Genes: NODE_23_length_30462_cov_14.900444_18678_17551 or NODE_4_length_115704_cov_15.008121_91026_92030
   KEGG R00734; MetaNetX MNXR105000

4. L-Cysteine:2-oxoglutarate aminotransferase, EC 2.6.1.1
   2-Oxoglutarate + L-Cysteine <=> L-Glutamate + Mercaptopyruvate  (cytosol)
   Genes: NODE_23_length_30462_cov_14.900444_18678_17551
   KEGG R00895, R00896; MetaNetX MNXR96990

5. L-Cysteate:2-oxoglutarate aminotransferase, EC 2.6.1.1
   2-Oxoglutarate + L-Cysteate <=> L-Glutamate + 3-Sulfopyruvate  (cytosol)
   Genes: NODE_23_length_30462_cov_14.900444_18678_17551
   KEGG R02433; MetaNetX MNXR95161

6. 3-Sulfino-L-alanine:2-oxoglutarate aminotransferase, EC 2.6.1.1
   2-Oxoglutarate + 3-Sulfinoalanine <=> L-Glutamate + 3-Sulfinopyruvate  (cytosol)
   Genes: NODE_23_length_30462_cov_14.900444_18678_17551
   KEGG R02619; MetaNetX MNXR107620

7. L-erythro-4-Hydroxyglutamate:2-oxoglutarate aminotransferase, EC 2.6.1.1
   2-Oxoglutarate + (2S,4R)-2-amino-4-hydroxypentanedioate <=> L-Glutamate + (2R)-2-hydroxy-4-oxopentanedioate  (cytosol)
   Genes: NODE_23_length_30462_cov_14.900444_18678_17551

Genes: NODE_23_length_30462_cov_14.900444_18678_17551, NODE_12_length_66642_cov_15.469842_31195_32427, NODE_4_length_115704_cov_15.008121_91026_92030

Subsystem: L-aspartate biosynthesis